Reactions with no subsystem in Blautia coccoides == Blautia producta (metagenomic species pangenome msp_0180) (part 3 of 3)
Subsystem of Gut microbiome atlas model msp_0180, a genome-scale metabolic model of Blautia coccoides == Blautia producta (metagenomic species pangenome msp_0180). It holds 562 reactions.

378. rxn06760, EC 3.2.1.18
   H2O + GD1a -> Neu5Ac + GM1  (cytosol)

379. D-Galactosyl-N-acetyl-D-galactosaminyl-(N-acetylneuraminyl)-D-, EC 3.2.1.23
   H2O + GM1 -> Galactose + GM2  (cytosol)

380. rxn06752, EC 3.2.1.18
   H2O + GM2 -> Neu5Ac + GA2  (cytosol)

381. Cyanoglycoside glucohydrolase, EC 3.2.1.21
   H2O + Cyanoglycoside -> D-Glucose + Cyanohydrin  (cytosol)

382. rxn06889, EC 1.1.1.1
   cis-3-Chloro-2-propene-1-ol -> 2 H+ + cis-3-Chloroallyl aldehyde  (cytosol)

383. Formyl-L-methionyl peptide amidohydrolase, EC 3.5.1.88
   H2O + Formyl-L-methionyl peptide <-> Formate + H+ + Methionyl peptide  (cytosol)

384. rubredoxin:superoxide oxidoreductase, EC 1.15.1.2
   2 H+ + O2- + Reduced rubredoxin <-> H2O2 + Oxidized rubredoxin  (cytosol)

385. rxn07056, EC 3.5.1.1, 3.5.1.2, 3.5.1.3, 3.5.1.4, 3.5.1.5, 3.5.1.6, 3.5.1.12, 3.5.1.19, 3.5.1.20, 3.5.1.29, 3.5.1.30, 3.5.1.35, 3.5.1.38, 3.5.1.42, 3.5.1.43, 3.5.1.44
   H2O + Amide -> NH3 + Carboxylic acid  (cytosol)

386. rxn07059, EC 3.5.3.5, 3.5.3.6, 3.5.3.9, 3.5.3.12, 3.5.3.13
   NH3 + Amide -> H2O + H+ + Amidines  (cytosol)

387. NADH:quinone oxidoreductase, EC 1.6.5.2
   NADH + H+ + Chinone -> NAD + Quinol  (cytosol)

388. FAD AMP-lyase (cyclic-FMN-forming), EC 4.6.1.15
   AMP + Riboflavin cyclic-4',5'-phosphate -> FAD  (cytosol)

389. rxn07846, EC 4.6.1.-
   2 GTP <-> 2 PPi + cdiGMP  (cytosol)

390. 3-oxoacyl-[acyl-carrier-protein] reductase (n-C12:1), EC 1.1.1.100
   NADPH + H+ + 3-oxo-cis-dodec-5-enoyl-[acyl-carrier protein] -> NADP + (R)-3-hydroxy-cis-dodec-5-enoyl-[acyl-carrier protein]  (cytosol)

391. 3-oxoacyl-[acyl-carrier-protein] reductase (n-C14:1), EC 1.1.1.100
   NADPH + H+ + 3-oxo-cis-myristol-7-eoyl-[acyl-carrier protein] -> NADP + (R)-3-hydroxy-cis-myristol-7-eoyl-[acyl-carrier protein]  (cytosol)

392. 3-oxoacyl-[acyl-carrier-protein] reductase (n-C16:1), EC 1.1.1.100
   NADPH + H+ + 3-oxo-cis-palm-9-eoyl-[acyl-carrier protein] -> NADP + (R)-3-hydroxy-cis-palm-9-eoyl-[acyl-carrier protein]  (cytosol)

393. 3-oxoacyl-[acyl-carrier-protein] reductase (n-C18:0), EC 1.1.1.100
   NADPH + H+ + 3-Oxooctadecanoyl-[acyl-carrier protein] -> NADP + R-3-Hydroxyoctadecanoyl-acyl-carrierprotein-  (cytosol)

394. 3-oxoacyl-[acyl-carrier-protein] reductase (n-C18:1), EC 1.1.1.100
   NADPH + H+ + 3-oxo-cis-vacc-11-enoyl-[acyl-carrier protein] -> NADP + (R)-3-hydroxy-cis-vacc-11-enoyl-[acyl-carrier protein]  (cytosol)

395. 3-oxoacyl-[acyl-carrier-protein] reductase (n-C4:0), EC 1.1.1.100
   NADPH + H+ + Acetoacetyl-ACP -> NADP + (R)-3-Hydroxyacyl-[acyl-carrier protein]  (cytosol)

396. Arbutin 6-phosphate glucohydrolase, EC 3.2.1.86
   H2O + Arbutin-6P -> D-glucose-6-phosphate + Quinol  (cytosol)

397. allantoate amidohydrolase, EC 3.5.3.9
   2 H2O + 2 H+ + Allantoate -> CO2 + 2 NH3 + Ureidoglycolate  (cytosol)

398. Biotin synthase, EC 2.8.1.6
   S-Adenosyl-L-methionine + S + Dethiobiotin -> L-Methionine + H+ + BIOT + 5'-Deoxyadenosine  (cytosol)

399. diacylglycerol kinase (n-C12:0), EC 2.7.1.107
   ATP + 1,2-Diacyl-sn-glycerol didodecanoyl -> ADP + 1,2-didodecanoyl-sn-glycerol 3-phosphate  (cytosol)

400. diacylglycerol kinase (n-C14:0), EC 2.7.1.107
   ATP + 1,2-Diacyl-sn-glycerol ditetradecanoyl -> ADP + 1,2-ditetradecanoyl-sn-glycerol 3-phosphate  (cytosol)

401. diacylglycerol kinase (n-C14:1), EC 2.7.1.107
   ATP + 1,2-Diacyl-sn-glycerol ditetradec-7-enoyl -> ADP + 1,2-ditetradec-7-enoyl-sn-glycerol 3-phosphate  (cytosol)

402. diacylglycerol kinase (n-C16:0), EC 2.7.1.107
   ATP + 1,2-Diacyl-sn-glycerol dihexadecanoyl -> ADP + 1,2-dihexadecanoyl-sn-glycerol 3-phosphate  (cytosol)

403. diacylglycerol kinase (n-C16:1), EC 2.7.1.107
   ATP + 1,2-Diacyl-sn-glycerol dihexadec-9-enoyl -> ADP + 1,2-dihexadec-9-enoyl-sn-glycerol 3-phosphate  (cytosol)

404. diacylglycerol kinase (n-C18:0), EC 2.7.1.107
   ATP + 1,2-Diacyl-sn-glycerol dioctadecanoyl -> ADP + 1,2-dioctadecanoyl-sn-glycerol 3-phosphate  (cytosol)

405. diacylglycerol kinase (n-C18:1), EC 2.7.1.107
   ATP + 1,2-Diacyl-sn-glycerol dioctadec-11-enoyl -> ADP + 1,2-dioctadec-11-enoyl-sn-glycerol 3-phosphate  (cytosol)

406. enoyl-[acyl-carrier-protein] reductase (NADH) (n-C12:1), EC 1.3.1.9
   NADH + H+ + trans-3-cis-5-dodecenoyl-[acyl-carrier protein] -> NAD + cis-dodec-5-enoyl-[acyl-carrier protein]  (cytosol)

407. enoyl-[acyl-carrier-protein] reductase (NADH) (n-C14:1), EC 1.3.1.9
   NADH + H+ + trans-3-cis-7-myristoleoyl-[acyl-carrier protein] -> NAD + Tetradecenoyl-ACP  (cytosol)

408. enoyl-[acyl-carrier-protein] reductase (NADH) (n-C16:1), EC 1.3.1.9
   NADH + H+ + trans-3-cis-9-palmitoleoyl-[acyl-carrier protein] -> NAD + Hexadecenoyl-ACP  (cytosol)

409. enoyl-[acyl-carrier-protein] reductase (NADH) (n-C18:0), EC 1.3.1.9
   NADH + H+ + trans-octadec-2-enoyl-[acyl-carrier protein] -> NAD + Octadecanoyl-ACP  (cytosol)

410. enoyl-[acyl-carrier-protein] reductase (NADH) (n-C18:1), EC 1.3.1.9
   NADH + H+ + trans-3-cis-11-vacceoyl-[acyl-carrier protein] -> NAD + Octadecenoyl-ACP  (cytosol)

411. 3-hydroxyacyl-CoA dehydratase (3-hydroxyoctadecanoyl-CoA), EC 4.2.1.17
   H2O + (2E)-Octadecenoyl-CoA -> (S)-3-Hydroxyoctadecanoyl-CoA  (cytosol)

412. fatty-acid-CoA ligase (decanoate transport via vectoral Co-A coupling), EC 6.2.1.3
   ATP + CoA + H+ + Decanoate -> PPi + AMP + Decanoyl-CoA  (cytosol)

413. fatty-acid-CoA ligase (hexanoate transport via vectoral Co-A coupling), EC 6.2.1.3
   ATP + CoA + H+ + Hexanoate -> PPi + AMP + Hexanoyl-CoA  (cytosol)

414. fatty-acid-CoA ligase (octanoate transport via vectoral Co-A coupling), EC 6.2.1.3
   ATP + CoA + H+ + octanoate -> PPi + AMP + Octanoyl-CoA  (cytosol)

415. Glycerophosphodiester phosphodiesterase (Glycerophosphoserine), EC 3.1.4.46
   H2O + Glycerophosphoserine -> L-Serine + Glycerol-3-phosphate  (cytosol)

416. 2,3-Dihydroxybenzoate:L-serine ligase, EC 6.3.2.14
   ATP + L-Serine + 2,3-Dihydroxybenzoate -> ADP + Phosphate + H+ + 2,3-Dihydroxy-N-benzoyl-L-serine  (cytosol)

417. 2,3-Dihydroxybenzoate:L-serine ligase, EC 6.3.2.14
   ATP + L-Serine + 2,3-Dihydroxybenzoate -> PPi + AMP + 2,3-Dihydroxy-N-benzoyl-L-serine  (cytosol)

418. Phosphatidylserine syntase (Ecoli), EC 2.7.8.8
   L-Serine + CDP-diacylglycerol -> CMP + phosphatidylserine (Ecoli)  (cytosol)

419. Phosphatidylserine decarboxylase (Ecoli), EC 4.1.1.65
   H+ + phosphatidylserine (Ecoli) -> CO2 + Phosphatidylethanolamine (Ecoli)  (cytosol)

420. Lysophospholipase L1 (2-acylglycerophosphoethanolamine, n-C12:0) (periplasm), EC 3.1.1.5
   H2O + 1-Acyl-sn-glycero-3-phosphoethanolamine dodecanoyl -> H+ + Glycerophosphoethanolamine + ddca  (cytosol)

421. Lysophospholipase L1 (2-acylglycerophosphoethanolamine, n-C14:0) (periplasm), EC 3.1.1.5
   H2O + 1-Acyl-sn-glycero-3-phosphoethanolamine tetradecanoyl -> H+ + Glycerophosphoethanolamine + Myristic acid  (cytosol)

422. Lysophospholipase L1 (2-acylglycerophosphoethanolamine, n-C14:1) (periplasm), EC 3.1.1.5
   H2O + 1-Acyl-sn-glycero-3-phosphoethanolamine tetradec-7-enoyl -> H+ + Glycerophosphoethanolamine + tetradecenoate  (cytosol)

423. Lysophospholipase L1 (2-acylglycerophosphoethanolamine, n-C16:0) (periplasm), EC 3.1.1.5
   H2O + 1-Acyl-sn-glycero-3-phosphoethanolamine hexadecanoyl -> H+ + Palmitate + Glycerophosphoethanolamine  (cytosol)

424. Lysophospholipase L1 (2-acylglycerophosphoethanolamine, n-C16:1) (periplasm), EC 3.1.1.5
   H2O + 1-Acyl-sn-glycero-3-phosphoethanolamine hexadec-9-enoyl -> H+ + Glycerophosphoethanolamine + hexadecenoate  (cytosol)

425. Lysophospholipase L1 (2-acylglycerophosphoethanolamine, n-C18:0) (periplasm), EC 3.1.1.5
   H2O + H+ + L-2-Lysophosphatidylethanolamine -> Glycerophosphoethanolamine + ocdca  (cytosol)

426. Lysophospholipase L1 (2-acylglycerophosphoethanolamine, n-C18:1) (periplasm), EC 3.1.1.5
   H2O + L-2-Lysophosphatidylethanolamine -> H+ + Glycerophosphoethanolamine + octadecenoate  (cytosol)

427. Lysophospholipase L1 (2-acylglycerophosphoglycerol, n-C12:0) (periplasm), EC 3.1.1.5
   H2O + 1-Acyl-sn-glycero-3-phosphoglycerol dodecanoyl -> H+ + ddca + Glycerophosphoglycerol  (cytosol)

428. Glycerophosphodiester phosphodiesterase (Glycerophosphoglycerol), EC 3.1.4.46
   H2O + Glycerophosphoglycerol -> Glycerol-3-phosphate + Glycerol  (cytosol)

429. Lysophospholipase L1 (2-acylglycerophosphoglycerol, n-C14:0) (periplasm), EC 3.1.1.5
   H2O + 1-Acyl-sn-glycero-3-phosphoglycerol tetradecanoyl -> H+ + Glycerophosphoglycerol + Myristic acid  (cytosol)

430. Lysophospholipase L1 (2-acylglycerophosphoglycerol, n-C14:1) (periplasm), EC 3.1.1.5
   H2O + 1-Acyl-sn-glycero-3-phosphoglycerol tetradec-7-enoyl -> H+ + Glycerophosphoglycerol + tetradecenoate  (cytosol)

431. Lysophospholipase L1 (2-acylglycerophosphoglycerol, n-C16:0) (periplasm), EC 3.1.1.5
   H2O + 1-Acyl-sn-glycero-3-phosphoglycerol hexadecanoyl -> H+ + Palmitate + Glycerophosphoglycerol  (cytosol)

432. Lysophospholipase L1 (2-acylglycerophosphoglycerol, n-C16:1) (periplasm), EC 3.1.1.5
   H2O + 1-Acyl-sn-glycero-3-phosphoglycerol hexadec-9-enoyl -> H+ + Glycerophosphoglycerol + hexadecenoate  (cytosol)

433. Lysophospholipase L1 (2-acylglycerophosphoglycerol, n-C18:0) (periplasm), EC 3.1.1.5
   H2O + 1-Acyl-sn-glycero-3-phosphoglycerol octadecanoyl -> H+ + ocdca + Glycerophosphoglycerol  (cytosol)

434. Lysophospholipase L1 (2-acylglycerophosphoglycerol, n-C18:1) (periplasm), EC 3.1.1.5
   H2O + 1-Acyl-sn-glycero-3-phosphoglycerol octadec-11-enoyl -> H+ + Glycerophosphoglycerol + octadecenoate  (cytosol)

435. Lysophospholipase L2 (2-acylglycerophosphotidate, n-C12:0), EC 3.1.1.5
   H2O + 2-dodecanoyl-sn-glycerol 3-phosphate -> H+ + Glycerol-3-phosphate + ddca  (cytosol)

436. Lysophospholipase L2 (2-acylglycerophosphotidate, n-C14:0), EC 3.1.1.5
   H2O + 2-tetradecanoyl-sn-glycerol 3-phosphate -> H+ + Glycerol-3-phosphate + Myristic acid  (cytosol)

437. Lysophospholipase L2 (2-acylglycerophosphotidate, n-C14:1), EC 3.1.1.5
   H2O + 2-tetradec-7-enoyl-sn-glycerol 3-phosphate -> H+ + Glycerol-3-phosphate + tetradecenoate  (cytosol)

438. Lysophospholipase L2 (2-acylglycerophosphotidate, n-C16:0), EC 3.1.1.5
   H2O + 2-hexadecanoyl-sn-glycerol 3-phosphate -> H+ + Glycerol-3-phosphate + Palmitate  (cytosol)

439. Lysophospholipase L2 (2-acylglycerophosphotidate, n-C16:1), EC 3.1.1.5
   H2O + 2-hexadec-9-enoyl-sn-glycerol 3-phosphate -> H+ + Glycerol-3-phosphate + hexadecenoate  (cytosol)

440. Lysophospholipase L2 (2-acylglycerophosphotidate, n-C18:0), EC 3.1.1.5
   H2O + 2-octadecanoyl-sn-glycerol 3-phosphate -> H+ + Glycerol-3-phosphate + ocdca  (cytosol)

441. Lysophospholipase L2 (2-acylglycerophosphotidate, n-C18:1), EC 3.1.1.5
   H2O + 2-octadec-11-enoyl-sn-glycerol 3-phosphate -> H+ + Glycerol-3-phosphate + octadecenoate  (cytosol)

442. Lysophospholipase L2 (2-acylglycerophosphoethanolamine, n-C12:0), EC 3.1.1.5
   H2O + 2-Acyl-sn-glycero-3-phosphoethanolamine dodecanoyl -> H+ + Glycerophosphoethanolamine + ddca  (cytosol)

443. Lysophospholipase L2 (2-acylglycerophosphoethanolamine, n-C14:0), EC 3.1.1.5
   H2O + 2-Acyl-sn-glycero-3-phosphoethanolamine tetradecanoyl -> H+ + Glycerophosphoethanolamine + Myristic acid  (cytosol)

444. Lysophospholipase L2 (2-acylglycerophosphoethanolamine, n-C14:1), EC 3.1.1.5
   H2O + 2-Acyl-sn-glycero-3-phosphoethanolamine tetradec-7-enoyl -> H+ + Glycerophosphoethanolamine + tetradecenoate  (cytosol)

445. Lysophospholipase L2 (2-acylglycerophosphoethanolamine, n-C16:0), EC 3.1.1.5
   H2O + 2-Acyl-sn-glycero-3-phosphoethanolamine (n-C16:0) -> H+ + Palmitate + Glycerophosphoethanolamine  (cytosol)

446. Lysophospholipase L2 (2-acylglycerophosphoethanolamine, n-C16:1), EC 3.1.1.5
   H2O + 2-Acyl-sn-glycero-3-phosphoethanolamine hexadec-9-enoyl -> H+ + Glycerophosphoethanolamine + hexadecenoate  (cytosol)

447. Lysophospholipase L2 (2-acylglycerophosphoethanolamine, n-C18:0), EC 3.1.1.5
   H2O + 2-Acyl-sn-glycero-3-phosphoethanolamine (n-C18:0) -> H+ + Glycerophosphoethanolamine + ocdca  (cytosol)

448. Lysophospholipase L2 (2-acylglycerophosphoethanolamine, n-C18:1), EC 3.1.1.5
   H2O + 2-Acyl-sn-glycero-3-phosphoethanolamine octadec-11-enoyl -> H+ + Glycerophosphoethanolamine + octadecenoate  (cytosol)

449. Lysophospholipase L2 (2-acylglycerophosphoglycerol, n-C12:0), EC 3.1.1.5
   H2O + 2-Acyl-sn-glycero-3-phosphoglycerol dodecanoyl -> H+ + ddca + Glycerophosphoglycerol  (cytosol)

450. Lysophospholipase L2 (2-acylglycerophosphoglycerol, n-C14:0), EC 3.1.1.5
   H2O + 2-Acyl-sn-glycero-3-phosphoglycerol tetradecanoyl -> H+ + Glycerophosphoglycerol + Myristic acid  (cytosol)

451. Lysophospholipase L2 (2-acylglycerophosphoglycerol, n-C14:1), EC 3.1.1.5
   H2O + 2-Acyl-sn-glycero-3-phosphoglycerol tetradec-7-enoyl -> H+ + Glycerophosphoglycerol + tetradecenoate  (cytosol)

452. Lysophospholipase L2 (2-acylglycerophosphoglycerol, n-C16:0), EC 3.1.1.5
   H2O + 2-Acyl-sn-glycero-3-phosphoglycerol hexadecanoyl -> H+ + Palmitate + Glycerophosphoglycerol  (cytosol)

453. Lysophospholipase L2 (2-acylglycerophosphoglycerol, n-C16:1), EC 3.1.1.5
   H2O + 2-Acyl-sn-glycero-3-phosphoglycerol hexadec-9-enoyl -> H+ + Glycerophosphoglycerol + hexadecenoate  (cytosol)

454. Lysophospholipase L2 (2-acylglycerophosphoglycerol, n-C18:0), EC 3.1.1.5
   H2O + 2-Acyl-sn-glycero-3-phosphoglycerol octadecanoyl -> H+ + ocdca + Glycerophosphoglycerol  (cytosol)

455. Lysophospholipase L2 (2-acylglycerophosphoglycerol, n-C18:1), EC 3.1.1.5
   H2O + 2-Acyl-sn-glycero-3-phosphoglycerol octadec-11-enoyl -> H+ + Glycerophosphoglycerol + octadecenoate  (cytosol)

456. murein L,D-carboxypeptidase (murein5px4p) (periplasm), EC 3.4.17.13
   H2O + two disacharide linked murein units, pentapeptide crosslinked tetrapeptide (A2pm->D-ala) (middle of chain) <-> Ala-Ala + two disacharide linked murein units, tripeptide crosslinked tetrapeptide (A2pm->D-ala) (middle of chain)  (cytosol)

457. murein L,D-carboxypeptidase (murein5p5p) (periplasm), EC 3.4.17.13
   H2O + two linked disacharide pentapeptide murein units (uncrosslinked, middle of chain) <-> Ala-Ala + two linked disacharide pentapeptide and tripeptide murein units (uncrosslinked, middle of chain)  (cytosol)

458. 5'-nucleotidase (dIMP), EC 3.1.3.5
   H2O + dIMP -> Phosphate + H+ + Deoxyinosine  (cytosol)

459. nucleoside-triphosphatase (dITP), EC 3.6.1.15
   H2O + dITP -> Phosphate + H+ + dIDP  (cytosol)

460. nucleoside-triphosphatase (XTP), EC 3.6.1.15
   H2O + XTP -> Phosphate + H+ + XDP  (cytosol)

461. Nucleoside triphosphate tripolyhydrolase, EC 3.1.5.1
   H2O + GTP -> H+ + Guanosine + Triphosphate  (cytosol)

462. phosphoadenylyl-sulfate reductase (glutaredoxin), EC 1.8.4.8
   3-phosphoadenylylsulfate + glutaredoxin (reduced) -> Adenosine 3-5-bisphosphate + Sulfite + glutaredoxin (oxidized)  (cytosol)

463. Adenosine 3',5'-bisphosphate 3'(2')-phosphohydrolase, EC 3.1.3.7
   H2O + Adenosine 3-5-bisphosphate -> Phosphate + AMP + H+  (cytosol)

464. polyphosphate kinase, EC 2.7.4.1
   ATP + Phosphate + H+ <-> ADP + PPi  (cytosol)

465. UDP-N-acetyl-D-glucosamine pyrophosphohydrolase (periplasm), EC 3.6.1.45
   H2O + UDP-N-acetylglucosamine -> UMP + N-Acetyl-D-glucosamine1-phosphate  (cytosol)

466. N-acetyl-D-glucosamine 1-phosphatase (periplasm), EC 3.1.3.10
   H2O + N-Acetyl-D-glucosamine1-phosphate -> Phosphate + H+ + N-Acetyl-D-glucosamine  (cytosol)

467. UDPgalactose pyrophosphohydrolase, EC 3.6.1.45
   H2O + UDP-galactose -> UMP + D-Galactose 1-phosphate  (cytosol)

468. UDP-D-glucuronate pyrophosphohydrolase (periplasm), EC 3.6.1.45
   H2O + UDPglucuronate -> UMP + D-Glucuronate 1-phosphate  (cytosol)

469. L-sorbitol dehydrogenase (L-sorbose-producing), EC 1.1.1.14
   NADH + H+ + L-Sorbose -> NAD + D-Gulitol  (cytosol)

470. 1,4-alpha-glucan branching enzyme, EC 2.4.1.18
   Amylose <-> Glycogen  (cytosol)

471. cpd00155 phosphorylase, EC 2.4.1.1
   Phosphate + H+ + Glycogen <-> Glucose-1-phosphate + glycogen(n-1)  (cytosol)

472. glycogen phosphorylase, EC 2.4.1.1
   Phosphate + H+ + branching glycogen <-> Glucose-1-phosphate + glycogen(n-1)branch  (cytosol)

473. glycogen synthase (ADPGlc), EC 2.4.1.21
   ADPglucose + glycogen(n-1) <-> ADP + Glycogen  (cytosol)

474. 1,4-alpha-glucan branching enzyme (glycogen -> bglycogen), EC 2.4.1.18
   Glycogen <-> branching glycogen  (cytosol)

475. glutamate-5-semialdehyde dehydrogenase, EC 1.2.1.41
   NADH + L-Glutamyl 5-phosphate <-> NAD + Phosphate + L-Glutamate5-semialdehyde  (cytosol)

476. fatty-acid--CoA ligase (n-C26:0), peroxisomal, EC 6.2.1.3
   ATP + CoA + H+ + hexacosanoate -> PPi + AMP + Hexacosanoyl-CoA  (cytosol)

477. fatty-acid--CoA ligase (n-C24:0), peroxisomal, EC 6.2.1.3
   ATP + CoA + H+ + tetracosanoate -> PPi + AMP + Lignoceroyl-CoA  (cytosol)

478. fatty-acyl-ACP hydrolase, EC 3.1.2.14
   H2O + Octadecynoyl-ACP -> H+ + ACP + octadecynoate  (cytosol)

479. fatty-acid--CoA ligase (octadecynoate), EC 6.2.1.3
   ATP + CoA + H+ + octadecynoate -> PPi + AMP + Octadecynoyl-CoA  (cytosol)

480. 3-hydroxyacyl-CoA dehydratase (3-hydroxyhexacosyl-CoA), peroxisomal, EC 4.2.1.17
   H2O + trans-Hexacos-2-enoyl-CoA <-> (S)-3-Hydroxyhexacosyl-CoA  (cytosol)

481. nucleoside-triphosphatase (dGTP), EC 3.6.1.15
   H2O + dGTP -> Phosphate + H+ + dGDP  (cytosol)

482. biotin synthase, EC 2.8.1.6
   S + Dethiobiotin -> 2 H+ + BIOT  (cytosol)

483. 4-amino-5-hydroxymethyl-2-methylpyrimidine synthetase
   AIR -> Phosphate + Glycolaldehyde + Toxopyrimidine  (cytosol)

484. cytosine 5-methyltransferase, EC 2.1.1.37
   S-Adenosyl-L-methionine + Cytosine -> S-Adenosyl-homocysteine + H+ + 5-Methylcytosine  (cytosol)

485. dihydroxy-acid dehydratase (2,3-dihydroxy-3-methylpentanoate), EC 4.2.1.9
   2,3-Dihydroxy-3-methylvalerate -> H2O + (R)-2-Oxo-3-methylpentanoate  (cytosol)

486. alpha-amylase, EC 3.2.1.1
   Starch <-> Dextrin  (cytosol)

487. alpha-N-arabinofuranosidase, EC 3.2.1.55
   2 H2O + Arabinan <-> 3 L-Arabinose  (cytosol)

488. Salicin 6-phosphate glucohydrolase, EC 3.2.1.86
   H2O + Salicin-6P -> D-glucose-6-phosphate + Saligenin  (cytosol)

489. xylan 1,4-beta-xylosidase, EC 3.2.1.37
   H2O + 1,4-beta-D-Xylan <-> Xylose  (cytosol)

490. fatty-acid--CoA ligase (Iso-C16:1), EC 6.2.1.3
   ATP + CoA + Fatty acid (Iso-C16:1) -> PPi + AMP + Iso-C16:1 CoA  (cytosol)

491. fatty-acid--CoA ligase (anteiso-C17:1), EC 6.2.1.3
   ATP + CoA + Fatty acid (Anteiso-C17:1) -> PPi + AMP + Anteiso-C17:1 CoA  (cytosol)

492. fatty-acid--CoA ligase (Iso-C17:1), EC 6.2.1.3
   ATP + CoA + Fatty acid (Iso-C17:1) -> PPi + AMP + Iso-C17:1 CoA  (cytosol)

493. dCMP deaminase (CMP), EC 3.5.4.12
   H2O + CMP + H+ -> NH3 + UMP  (cytosol)

494. NAD kinase (GTP), EC 2.7.1.23
   NAD + GTP -> NADP + GDP  (cytosol)

495. NAD kinase (dGTP), EC 2.7.1.23
   NAD + dGTP -> NADP + dGDP  (cytosol)

496. NAD kinase (dTTP), EC 2.7.1.23
   NAD + TTP -> NADP + dTDP  (cytosol)

497. cob(I)alamin adenosyltransferase, EC 2.5.1.17
   H2O + ATP + Cbl <-> Phosphate + PPi + Calomide  (cytosol)

498. CDP-glycerol:poly(glycerophosphate) glycerophosphotransferase, EC 2.7.8.12
   45 CDPglycerol + N-Acetyl-beta-D-mannosaminyl-1,4-N-acetyl-D- glucosaminyldiphosphoundecaprenol -> 45 CMP + Prenol-45n teichoic acid  (cytosol)

499. Poly(glycerol-phosphate) alpha-glucosyltransferase, EC 2.4.1.52
   45 UDP-glucose + Prenol-45n teichoic acid -> 45 UDP + Prenol-45n teichoic acid-glucose substituted  (cytosol)

500. Teichoic acid (unsubstituted) export, EC 3.6.3.40
   Prenol-45n teichoic acid + Peptidoglycan polymer (n-1 subunits) -> Undecaprenylphosphate + glycerol teichoic acid (n=45), linked, unsubstituted  (cytosol)

501. isoheptadecanoyl-phosphatidylserine decarboxylase, EC 4.1.1.65
   CO2 + Diisoheptadecanoylphosphatidylethanolamine -> 2 H+ + Diisoheptadecanoylphosphatidylserine  (cytosol)

502. anteisoheptadecanoyl-phosphatidylserine decarboxylase, EC 4.1.1.65
   CO2 + Dianteisoheptadecanoylphosphatidylethanolamine -> 2 H+ + Dianteisoheptadecanoylphosphatidylserine  (cytosol)

503. isotetradecanoyl-phosphatidylserine decarboxylase, EC 4.1.1.65
   CO2 + Diisotetradecanoylphosphatidylethanolamine -> 2 H+ + Diisotetradecanoylphosphatidylserine  (cytosol)

504. isopentadecanoyl-phosphatidylserine decarboxylase, EC 4.1.1.65
   CO2 + Diisopentadecanoylphosphatidylethanolamine -> 2 H+ + Diisopentadecanoylphosphatidylserine  (cytosol)

505. anteisopentadecanoyl-phosphatidylserine decarboxylase, EC 4.1.1.65
   CO2 + Dianteisopentadecanoylphosphatidylethanolamine -> 2 H+ + Dianteisopentadecanoylphosphatidylserine  (cytosol)

506. isohexadecanoyl-phosphatidylserine decarboxylase, EC 4.1.1.65
   CO2 + Diisohexadecanoylphosphatidylethanolamine -> 2 H+ + Diisohexadecanoylphosphatidylserine  (cytosol)

507. isoheptadecanoyl-Diacylglycerol kinase, EC 2.7.1.107
   ATP + 1,2-Diisoheptadecanoyl-sn-glycerol -> ADP + 1,2-diisoheptadecanoyl-sn-glycerol 3-phosphate  (cytosol)

508. anteisoheptadecanoyl-Diacylglycerol kinase, EC 2.7.1.107
   ATP + 1,2-Dianteisoheptadecanoyl-sn-glycerol -> ADP + 1,2-dianteisoheptadecanoyl-sn-glycerol 3-phosphate  (cytosol)

509. isotetradecanoyl-Diacylglycerol kinase, EC 2.7.1.107
   ATP + 1,2-Diisotetradecanoyl-sn-glycerol -> ADP + 1,2-diisotetradecanoyl-sn-glycerol 3-phosphate  (cytosol)

510. isopentadecanoyl-Diacylglycerol kinase, EC 2.7.1.107
   ATP + 1,2-Diisopentadecanoyl-sn-glycerol -> ADP + 1,2-diisopentadecanoyl-sn-glycerol 3-phosphate  (cytosol)

511. anteisopentadecanoyl-Diacylglycerol kinase, EC 2.7.1.107
   ATP + 1,2-Dianteisopentadecanoyl-sn-glycerol -> ADP + 1,2-dianteisopentadecanoyl-sn-glycerol 3-phosphate  (cytosol)

512. isohexadecanoyl-Diacylglycerol kinase, EC 2.7.1.107
   ATP + 1,2-Diisohexadecanoyl-sn-glycerol -> ADP + 1,2-diisohexadecanoyl-sn-glycerol 3-phosphate  (cytosol)

513. palmitoyl-lipoteichoic acid synthesis (n=24), linked, unsubstituted, EC 2.7.8.12
   24 CDPglycerol + Diglucosyl-1,2 dipalmitoylglycerol -> 24 CMP + Palmitoyllipoteichoic acid (n=24), linked, unsubstituted  (cytosol)

514. palmitoyl-lipoteichoic acid synthesis (n=24), linked, glucose substituted, EC 2.4.1.52
   24 UDP-glucose + Palmitoyllipoteichoic acid (n=24), linked, unsubstituted -> 24 UDP + Palmitoyllipoteichoic acid (n=24), linked, glucose substituted  (cytosol)

515. myristoyl-lipoteichoic acid synthesis (n=24), linked, unsubstituted, EC 2.7.8.12
   24 CDPglycerol + Diglucosyl-1,2 dimyristoylglycerol -> 24 CMP + Myristoyllipoteichoic acid (n=24), linked, unsubstituted  (cytosol)

516. myristoyl-lipoteichoic acid synthesis (n=24), linked, glucose substituted, EC 2.4.1.52
   24 UDP-glucose + Myristoyllipoteichoic acid (n=24), linked, unsubstituted -> 24 UDP + Myristoyllipoteichoic acid (n=24), linked, glucose substituted  (cytosol)

517. stearoyl-lipoteichoic acid synthesis (n=24), linked, unsubstituted, EC 2.7.8.12
   24 CDPglycerol + Diglucosyl-1,2 distearoylglycerol -> 24 CMP + Stearoyllipoteichoic acid (n=24), linked, unsubstituted  (cytosol)

518. stearoyl-lipoteichoic acid synthesis (n=24), linked, glucose substituted, EC 2.4.1.52
   24 UDP-glucose + Stearoyllipoteichoic acid (n=24), linked, unsubstituted -> 24 UDP + Stearoyllipoteichoic acid (n=24), linked, glucose substituted  (cytosol)

519. isoheptadecanoyl-lipoteichoic acid synthesis (n=24), linked, unsubstituted, EC 2.7.8.12
   24 CDPglycerol + Diglucosyl-1,2 diisoheptadecanoylglycerol -> 24 CMP + Isoheptadecanoyllipoteichoic acid (n=24), linked, unsubstituted  (cytosol)

520. isoheptadecanoyl-lipoteichoic acid synthesis (n=24), linked, glucose substituted, EC 2.4.1.52
   24 UDP-glucose + Isoheptadecanoyllipoteichoic acid (n=24), linked, unsubstituted -> 24 UDP + Isoheptadecanoyllipoteichoic acid (n=24), linked, glucose substituted  (cytosol)

521. anteisoheptadecanoyl-lipoteichoic acid synthesis (n=24), linked, unsubstituted, EC 2.7.8.12
   24 CDPglycerol + Diglucosyl-1,2 dianteisoheptadecanoylglycerol -> 24 CMP + Anteisoheptadecanoyllipoteichoic acid (n=24), linked, unsubstituted  (cytosol)

522. anteisoheptadecanoyl-lipoteichoic acid synthesis (n=24), linked, glucose substituted, EC 2.4.1.52
   24 UDP-glucose + Anteisoheptadecanoyllipoteichoic acid (n=24), linked, unsubstituted -> 24 UDP + Anteisoheptadecanoyllipoteichoic acid (n=24), linked, glucose substituted  (cytosol)

523. isotetradecanoyl-lipoteichoic acid synthesis (n=24), linked, unsubstituted, EC 2.7.8.12
   24 CDPglycerol + Diglucosyl-1,2 diisotetradecanoylglycerol -> 24 CMP + Isotetradecanoyllipoteichoic acid (n=24), linked, unsubstituted  (cytosol)

524. isotetradecanoyl-lipoteichoic acid synthesis (n=24), linked, glucose substituted, EC 2.4.1.52
   24 UDP-glucose + Isotetradecanoyllipoteichoic acid (n=24), linked, unsubstituted -> 24 UDP + Isotetradecanoyllipoteichoic acid (n=24), linked, glucose substituted  (cytosol)

525. isopentadecanoyl-lipoteichoic acid synthesis (n=24), linked, unsubstituted, EC 2.7.8.12
   24 CDPglycerol + Diglucosyl-1,2 diisopentadecanoylglycerol -> 24 CMP + Isopentadecanoyllipoteichoic acid (n=24), linked, unsubstituted  (cytosol)

526. isopentadecanoyl-lipoteichoic acid synthesis (n=24), linked, glucose substituted, EC 2.4.1.52
   24 UDP-glucose + Isopentadecanoyllipoteichoic acid (n=24), linked, unsubstituted -> 24 UDP + Isopentadecanoyllipoteichoic acid (n=24), linked, glucose substituted  (cytosol)

527. anteisopentadecanoyl-lipoteichoic acid synthesis (n=24), linked, unsubstituted, EC 2.7.8.12
   24 CDPglycerol + Diglucosyl-1,2 dianteisopentadecanoylglycerol -> 24 CMP + Anteisopentadecanoyllipoteichoic acid (n=24), linked, unsubstituted  (cytosol)

528. anteisopentadecanoyl-lipoteichoic acid synthesis (n=24), linked, glucose substituted, EC 2.4.1.52
   24 UDP-glucose + Anteisopentadecanoyllipoteichoic acid (n=24), linked, unsubstituted -> 24 UDP + Anteisopentadecanoyllipoteichoic acid (n=24), linked, glucose substituted  (cytosol)

529. isohexadecanoyl-lipoteichoic acid synthesis (n=24), linked, unsubstituted, EC 2.7.8.12
   24 CDPglycerol + Diglucosyl-1,2 diisohexadecanoylglycerol -> 24 CMP + Isohexadecanoyllipoteichoic acid (n=24), linked, unsubstituted  (cytosol)

530. isohexadecanoyl-lipoteichoic acid synthesis (n=24), linked, glucose substituted, EC 2.4.1.52
   24 UDP-glucose + Isohexadecanoyllipoteichoic acid (n=24), linked, unsubstituted -> 24 UDP + Isohexadecanoyllipoteichoic acid (n=24), linked, glucose substituted  (cytosol)

531. fatty-acid--CoA ligase (Iso-C14:0), EC 6.2.1.3
   ATP + CoA + H+ + fa1 -> PPi + AMP + Iso-C14:0 CoA  (cytosol)

532. fatty-acid--CoA ligase (anteiso-C15:0), EC 6.2.1.3
   ATP + CoA + H+ + fa4 -> PPi + AMP + Anteiso-C15:0 CoA  (cytosol)

533. fatty-acid--CoA ligase (Iso-C15:0), EC 6.2.1.3
   ATP + CoA + H+ + fa3 -> PPi + AMP + Iso-C15:0 CoA  (cytosol)

534. fatty-acid--CoA ligase (Iso-C16:0), EC 6.2.1.3
   ATP + CoA + H+ + fa6 -> PPi + AMP + Iso-C16:0 CoA  (cytosol)

535. fatty-acid--CoA ligase (anteiso-C17:0), EC 6.2.1.3
   ATP + CoA + H+ + fa12 -> PPi + AMP + Anteiso-C17:0 CoA  (cytosol)

536. fatty-acid--CoA ligase (Iso-C17:0), EC 6.2.1.3
   ATP + CoA + H+ + fa11 -> PPi + AMP + Iso-C17:0 CoA  (cytosol)

537. S-Adenosyl-L-methionine:tRNA (uracil-5-)-methyltransferase, EC 2.1.1.35
   S-Adenosyl-L-methionine + tRNA uridine -> S-Adenosyl-homocysteine + H+ + tRNA containing thymine  (cytosol)

538. S-Adenosyl-L-methionine:tRNA (guanine-N1-)-methyltransferase, EC 2.1.1.31
   S-Adenosyl-L-methionine + tRNA guanine -> S-Adenosyl-homocysteine + H+ + tRNA containing N1-methylguanine  (cytosol)

539. S-Adenosyl-L-methionine:tRNA (guanine-N7-)-methyltransferase, EC 2.1.1.33
   S-Adenosyl-L-methionine + tRNA guanine -> S-Adenosyl-homocysteine + tRNA containing N7-methylguanine  (cytosol)

540. rxn11599, EC 3.5.2.6
   H2O + Penicillin G -> H+ + Benzylpenicilloic acid  (cytosol)

541. S-Adenosyl-L-methionine:tRNA (uracil-5-)-methyltransferase, EC 2.1.1.35
   S-Adenosyl-L-methionine + tRNA UpsiC -> S-Adenosyl-homocysteine + H+ + tRNA TpsiC  (cytosol)

542. ferrochelatase
   Fe2+ + Protoporphyrin <-> Heme + 2 H+  (cytosol)

543. muconate cycloisomerase, EC 5.5.1.1
   H+ + cis,cis-Muconate <-> mucolactone  (cytosol)

544. (3R)-3-Hydroxyacyl-CoA:NADP+ oxidoreductase, EC 1.1.1.36
   NADPH + H+ + 3-Oxodecanoyl-CoA <-> NADP + (R)-Hydroxydecanoyl-CoA  (cytosol)

545. (R)-Hydroxyacyl-CoA:NADP oxidoreductase, EC 1.1.1.36
   NADPH + H+ + 3-Oxododecanoyl-CoA <-> NADP + (R)-3-Hydroxydodecanoyl-CoA  (cytosol)

546. (3R)-3-Hydroxyacyl-CoA:NADP+ oxidoreductase, EC 1.1.1.36
   NADPH + H+ + 3-Oxotetradecanoyl-CoA <-> NADP + (R)-3-hydroxytetradecanoyl-coa  (cytosol)

547. (3R)-3-Hydroxyacyl-CoA:NADP+ oxidoreductase, EC 1.1.1.36
   NADPH + H+ + 3-Oxohexanoyl-CoA <-> NADP + (R)-Hydroxyhexanoyl-CoA  (cytosol)

548. (3R)-3-Hydroxyacyl-CoA:NADP+ oxidoreductase, EC 1.1.1.36
   NADPH + H+ + 3-Oxooctanoyl-CoA <-> NADP + (R)-Hydroxyoctanoyl-CoA  (cytosol)

549. adenine phosphoribosyltransferase, EC 2.4.2.7
   PPi + AICAR <-> PRPP + C04051  (cytosol)

550. 3-Hydroxybutyryl-CoA-hydratase
   H2O + Crotonyl-CoA <-> 3-Hydroxybutyryl-CoA  (cytosol)

551. 3-Hydroxybutyryl-CoA-reductase
   NAD + 3-Hydroxybutyryl-CoA <-> NADH + H+ + Acetoacetyl-CoA  (cytosol)

552. ferredoxin-NADP reductase, EC 1.18.1.2
   NADP + H+ + ferrodoxin (reduced form 4:2) <-> NADPH + ferrodoxin (oxidized form 4:2)  (cytosol)

553. proline oxidase, EC 1.5.1.2
   L-Proline + Ubiquinone-8 -> H+ + 1-Pyrroline-5-carboxylate + Ubiquinol-8  (cytosol)

554. Spermidine dehydrogenase
   4-Aminobutanal + 1,3-Propanediamine + FADH2 -> H2O + FAD + Spermidine  (cytosol)

555. Peptidoglycan subunit synthesis
   2 Undecaprenyl-diphospho-N-acetylmuramoyl--N-acetylglucosamine-L-ala-D-glu-meso-2-6-diaminopimeloyl-D-ala-D-ala -> 2 H+ + 2 Bactoprenyl diphosphate + two linked disacharide pentapeptide murein units (uncrosslinked, middle of chain)  (cytosol)

556. ATP:N-acetyl-D-hexosamine 1-phosphotransferase, EC 2.7.1.162
   ATP + N-Acetyl-D-hexosamine <-> ADP + N-Acetyl-alpha-D-hexosamine 1-phosphate  (cytosol)

557. [enzyme]-S-sulfanylcysteine:tRNA-uridine sulfurtransferase(ATP-hydrolysing), EC 2.8.1.4
   ATP + tRNA uridine + C15812 <-> PPi + AMP + C15811 + tRNA containing s2U  (cytosol)

558. D-gluconate:NADP+ 2-oxidoreductase, EC 1.1.1.215
   NADPH + H+ + 2-Keto-D-gluconic acid -> NADP + GLCN  (cytosol)

559. ATP:[protein]-L-tyrosine O-phosphotransferase (receptor-type), EC 2.7.10.1, 2.7.10.2, 2.7.12.1, 2.7.12.2
   ATP + Protein tyrosine -> ADP + Protein tyrosine phosphate  (cytosol)

560. Protein-tyrosine-phosphate phosphohydrolase, EC 3.1.3.48
   H2O + Protein tyrosine phosphate -> Phosphate + H+ + Protein tyrosine  (cytosol)

561. Alditol:NAD+ 1-oxidoreductase, EC 1.1.1.21
   NADH + H+ + Aldose -> NAD + Alditol  (cytosol)

562. Alditol:NADP+ 1-oxidoreductase, EC 1.1.1.21
   NADP + Alditol <-> NADPH + H+ + Aldose  (cytosol)